LF_bin_7_pep (JianfengLiu1/Biohydrogen_GEMs_iMeta): Transport, Outer Membrane
Organism: an organism or community that the file does not name
4 reactions and 2 genes.
The model file names no subsystems; reactions are grouped by the subsystem or pathway that their identifiers have in BiGG, VMH, KEGG or MetaCyc, so a group may be only a fragment of its pathway.

- Copper [extracellular space] + H+ [periplasm] -> Copper [periplasm] + H+ [cytosol]. Cupper transport via ton system  extracellular, no gene assigned.
- H+ [periplasm] + Tetracycline [periplasm] -> H+ [cytosol] + Tetracycline [extracellular space]. Tetracycline transport via TolC system, encoded by LF_bin_7_GM000235 and LF_bin_7_GM000754. MetaNetX MNXR104977.
Boundary reactions, extracellular space, both ways: 3-Oxoadipate; P-methyltoluene.

Genes: LF_bin_7_GM000235, LF_bin_7_GM000754